Aflatoxin biosynthesis in Neisseria meningitidis serogroup C (strain 053442)
Subsystem of Path2Models BMID000000141969, a genome-scale metabolic model of Neisseria meningitidis serogroup C (strain 053442). It holds 1 reaction and 4 genes.
The model assigns no subsystems; reactions are grouped by the KEGG pathway of their KEGG reaction, so a group may be only a fragment of its pathway. Arrows are two-way because the pipeline did not curate directions.

1. Acetyl-CoA:carbon-dioxide ligase (ADP-forming) (MNXR358_i), EC 6.4.1.2
   H(+) + malonyl-CoA(5-) + ADP + phosphate <=> acetyl-CoA(4-) + ATP + bicarbonate  (intracellular)
   Genes: NMCC_0360 or NMCC_0361 or NMCC_0635 or NMCC_1058